One subsystem of Rectum.out.p_ctg.gfa.seq.fa.len.linear.fa.bin.1282 (ParkinsonLab/ChickenGIT_modeling), a genome-scale metabolic model of an organism or community that the file does not name: 5 reactions.
The model file names no subsystems; reactions are grouped by the subsystem or pathway that their identifiers have in BiGG, VMH, KEGG or MetaCyc, so a group may be only a fragment of its pathway.

1. 2-amino-4-hydroxy-6-(D-erythro-1,2,3-trihydroxypropyl)-7,8-dihydropteridine glycolaldehyde-lyase, EC 4.1.2.25
   Dihydroneopterin → Glycolaldehyde + 6-hydroxymethyl dihydropterin  (cytosol)
   MetaNetX MNXR97415

2. 2-amino-4-hydroxy-6-hydroxymethyl-7,8-dihydropteridine:4-aminobenzoate 2-amino-4-hydroxydihydropteridine-6-methenyltransferase, EC 2.5.1.15
   ABEE + 6-hydroxymethyl dihydropterin → H2O + Dihydropteroate  (cytosol)
   MetaNetX MNXR107926

3. 7,8-dihydropteroate:L-glutamate ligase (ADP-forming), EC 6.3.2.12
   ATP + L-Glutamate + Dihydropteroate → ADP + Phosphate + H+ + Dihydrofolate  (cytosol)
   MetaNetX MNXR97403

4. Dihydroneopterin monophosphate dephosphorylase, EC 3.6.1.-
   Phosphate + Dihydroneopterin ⇌ H2O + Dihydroneopterin phosphate  (cytosol)
   MetaNetX MNXR97679

5. Dihydroneopterin triphosphate pyrophosphatase, EC 3.6.1.-, 3.6.1.67
   H2O + 7,8-Dihydroneopterin 3'-triphosphate → H+ + PPi + Dihydroneopterin phosphate  (cytosol)
   KEGG R04638; MetaNetX MNXR97680

Subsystem: Folate biosynthesis